Purine metabolism in Bacteroidales bacterium 45-6
Subsystem of 1895719.0 (lanl/friendlyNets), a genome-scale metabolic model of Bacteroidales bacterium 45-6. It holds 55 reactions and 32 genes.
The model file names no subsystems; reactions are grouped by the subsystem or pathway that their identifiers have in BiGG, VMH, KEGG or MetaCyc, so a group may be only a fragment of its pathway.

reaction | equation | compartment | EC | gene rule | PMID
guanosine-3',5'-bis(diphosphate) 3'-diphosphohydrolase | Guanosine 3',5'-bis(diphosphate) + H2O -> PPi + GDP | cytosol | 3.1.7.2 | OJU54540.1 | -
ATP:AMP phosphotransferase | ATP + AMP + H+ <-> 2 ADP | cytosol | 2.7.4.3 | OJU54920.1 | -
AMP phosphoribohydrolase | H2O + AMP <-> ribose-5-phosphate + Adenine | cytosol | 3.2.2.4 | OJU55341.1 | -
AMP:diphosphate phospho-D-ribosyltransferase | PRPP + Adenine -> PPi + AMP + H+ | cytosol | 2.4.2.7, 2.4.2.8 | OJU43816.1 | -
Adenosine:phosphate alpha-D-ribosyltransferase | Phosphate + Adenosine <-> Adenine + Ribose 1-phosphate | cytosol | 2.4.2.1 | OJU56627.1 or OJU54166.1 | -
Deoxyadenosine:orthophosphate ribosyltransferase | Deoxyadenosine + Phosphate <-> deoxyribose-1-phosphate + Adenine | cytosol | 2.4.2.1 | OJU56627.1 or OJU54166.1 | -
Deoxyguanosine:orthophosphate ribosyltransferase | Phosphate + Deoxyguanosine <-> Guanine + deoxyribose-1-phosphate | cytosol | 2.4.2.1, 2.4.2.4 | OJU56627.1 or OJU54166.1 | -
guanosine:phosphate alpha-D-ribosyltransferase | Phosphate + Guanosine <-> Guanine + Ribose 1-phosphate | cytosol | 2.4.2.1, 2.4.2.15 | OJU56627.1 or OJU54166.1 | -
GMP:diphosphate 5-phospho-alpha-D-ribosyltransferase | PRPP + Guanine -> PPi + H+ + GMP | cytosol | 2.4.2.22, 2.4.2.7, 2.4.2.8 | OJU54921.1 | -
Guanosine 5'-monophosphate phosphohydrolase | GMP + H2O -> Guanosine + Phosphate | cytosol | 3.1.3.5 | OJU53805.1 or OJU53680.1 or OJU38501.1 | -
ATP:GMP phosphotransferase | ATP + H+ + GMP <-> ADP + GDP | cytosol | 2.7.4.8 | OJU54475.1 | -
Guanine aminohydrolase | H2O + H+ + Guanine -> NH3 + XAN | cytosol | 3.5.4.3 | OJU54568.1 | -
Xanthosine:orthophosphate ribosyltransferase | Phosphate + Xanthosine <-> XAN + Ribose 1-phosphate | cytosol | 2.4.2.-, 2.4.2.1 | OJU56627.1 or OJU54166.1 | -
inosine:phosphate alpha-D-ribosyltransferase | Phosphate + Inosine <-> Ribose 1-phosphate + HYXN | cytosol | 2.4.2.1, 2.4.2.15 | OJU56627.1 or OJU54166.1 | -
IMP:diphosphate phospho-D-ribosyltransferase | PRPP + HYXN -> IMP + PPi + H+ | cytosol | 2.4.2.8 | OJU54921.1 | -
IMP:L-aspartate ligase (GDP-forming) | GTP + L-Aspartate + IMP -> Phosphate + GDP + 2 H+ + Adenylosuccinate | cytosol | 6.3.4.4 | OJU34510.1 | -
N6-(1,2-dicarboxyethyl)AMP AMP-lyase (fumarate-forming) | Adenylosuccinate <-> Fumarate + AMP | cytosol | 4.3.2.2 | OJU48310.1 or OJU48310.1 | -
1-(5'-Phosphoribosyl)-5-amino-4-(N-succinocarboxamide)-imidazole AMP-lyase | SAICAR <-> H+ + Fumarate + AICAR | cytosol | 4.3.2.2 | OJU48310.1 | -
1-(5'-Phosphoribosyl)-5-amino-4-imidazolecarboxamide:pyrophosphate phosphoribosyltransferase | AICAR + PPi + H+ <-> 5-Amino-4-imidazolecarboxyamide + PRPP | cytosol | 2.4.2.7 | OJU43816.1 | -
10-Formyltetrahydrofolate:5'-phosphoribosyl-5-amino-4-imidazolecarboxamide formyltransferase | 10-Formyltetrahydrofolate + AICAR <-> Tetrahydrofolate + FAICAR | cytosol | 2.1.2.3 | OJU53642.1 | -
10-Formyltetrahydrofolate:5'-phosphoribosylglycinamide formyltransferase | 10-Formyltetrahydrofolate + GAR <-> H+ + Tetrahydrofolate + N-Formyl-GAR | cytosol | 2.1.2.2 | OJU53771.1 | -
5'-Phosphoribosylformylglycinamide:L-glutamine amido-ligase (ADP-forming) | H2O + ATP + L-Glutamine + N-Formyl-GAR -> 5'-Phosphoribosylformylglycinamidine + ADP + Phosphate + L-Glutamate + H+ | cytosol | 6.3.5.3 | OJU52932.1 and OJU52932.1 | -
IMP 1,2-hydrolase (decyclizing) | H2O + IMP <-> FAICAR | cytosol | 2.1.2.3, 3.5.4.10 | OJU53642.1 | -
Inosine 5'-monophosphate phosphohydrolase | H2O + IMP -> Phosphate + Inosine | cytosol | 3.1.3.5, 3.1.3.99 | OJU53805.1 or OJU53680.1 or OJU38501.1 | -
IMP:NAD+ oxidoreductase | H2O + NAD + IMP <-> NADH + H+ + XMP | cytosol | 1.1.1.205 | OJU47655.1 | -
Xanthosine-5'-phosphate:L-glutamine amido-ligase (AMP-forming) | XMP + H2O + ATP + L-Glutamine -> PPi + AMP + L-Glutamate + 3 H+ + GMP | cytosol | 6.3.5.2 | OJU41391.1 or OJU41391.1 | -
Xanthosine 5'-phosphate phosphohydrolase | H2O + XMP -> Xanthosine + Phosphate | cytosol | 3.1.3.5 | OJU53680.1 or OJU38501.1 or OJU53805.1 | -
Deoxyinosine:orthophosphate ribosyltransferase | Deoxyinosine + Phosphate <-> HYXN + deoxyribose-1-phosphate | cytosol | 2.4.2.1, 2.4.2.4 | OJU56627.1 or OJU54166.1 | -
2'-Deoxyguanosine 5'-triphosphate:oxydized-thioredoxin 2'-oxidoreductase | GTP + trdrd -> H2O + dGTP + trdox | cytosol | 1.17.4.2 | OJU47575.1 | -
dGTP:pyruvate 2-O-phosphotransferase | dGTP + Pyruvate <-> dGDP + Phosphoenolpyruvate + H+ | cytosol | 2.7.1.40 | OJU56564.1 | -
dATP:pyruvate 2-O-phosphotransferase | Pyruvate + dATP <-> Phosphoenolpyruvate + H+ + dADP | cytosol | 2.7.1.40 | OJU56564.1 | -
ATP:dAMP phosphotransferase | dAMP + ATP + H+ <-> ADP + dADP | cytosol | 2.7.4.11, 2.7.4.3 | OJU54920.1 | -
ATP:dADP phosphotransferase | ATP + dADP <-> ADP + dATP | cytosol | 2.7.4.6 | OJU53447.1 | -
ATP:(d)GMP phosphotransferase | ATP + H+ + dGMP <-> ADP + dGDP | cytosol | 2.7.4.12, 2.7.4.8 | OJU54475.1 | -
ATP:dGDP phosphotransferase | ATP + dGDP <-> ADP + dGTP | cytosol | 2.7.4.6 | OJU53447.1 | -
2'-Deoxyguanosine 5'-triphosphate diphosphohydrolase | H2O + dGTP -> PPi + 2 H+ + dGMP | cytosol | 3.6.1.-, 3.6.1.19 | OJU50260.1 | -
2'-Deoxyguanosine 5'-monophosphate phosphohydrolase | dGMP + H2O -> Deoxyguanosine + Phosphate | cytosol | 3.1.3.5 | OJU53680.1 or OJU38501.1 or OJU53805.1 | -
ATP:GDP phosphotransferase | ATP + GDP <-> ADP + GTP | cytosol | 2.7.4.6 | OJU53447.1 | -
Adenosine 5'-monophosphate phosphohydrolase | H2O + AMP -> Adenosine + Phosphate | cytosol | 3.1.3.5 | OJU55304.1 or OJU53805.1 | -
Adenosine aminohydrolase | H2O + H+ + Adenosine -> NH3 + Inosine | cytosol | 3.5.4.4 | OJU44802.1 | -
1-(5-Phosphoribosyl)-5-amino-4-carboxyimidazole:L-aspartate ligase (ADP-forming) | 5'-Phosphoribosyl-4-carboxy-5-aminoimidazole + ATP + L-Aspartate -> SAICAR + ADP + Phosphate + H+ | cytosol | 6.3.2.6 | OJU42297.1 | -
ATP:IDP phosphotransferase | IDP + ATP <-> ITP + ADP | cytosol | 2.7.4.6 | OJU53447.1 | -
ADPribose ribophosphohydrolase | ADPribose + H2O -> AMP + 2 H+ + ribose-5-phosphate | cytosol | 3.6.1.-, 3.6.1.13, 3.6.1.21 | OJU37532.1 | -
ATP:sulfate adenylyltransferase | ATP + Sulfate -> PPi + APS | cytosol | 2.7.7.4 | OJU47406.1 or OJU47407.1 | -
GTP:pyruvate 2-O-phosphotransferase | Pyruvate + GTP -> GDP + Phosphoenolpyruvate + H+ | cytosol | 2.7.1.40 | OJU56564.1 | -
ATP:GTP 3'-diphosphotransferase | ATP + GTP -> Guanosine 5'-triphosphate,3'-diphosphate + AMP + 2 H+ | cytosol | 2.7.6.5 | OJU54540.1 | -
GTP phosphohydrolase (vesicle-releasing) | H2O + GTP -> Phosphate + GDP + H+ | cytosol | 3.6.1.15, 3.6.1.5, 3.6.5.1 | OJU53312.1 | -
2'-Deoxyadenosine 5'-monophosphate phosphohydrolase | H2O + dAMP -> Phosphate + Deoxyadenosine | cytosol | 3.1.3.5 | OJU53805.1 or OJU53680.1 or OJU38501.1 | -
Deoxyadenosine aminohydrolase | H2O + H+ + Deoxyadenosine -> NH3 + Deoxyinosine | cytosol | 3.5.4.4 | OJU44802.1 | -
GTP diphosphohydrolase (diphosphate-forming) | H2O + GTP -> PPi + 2 H+ + GMP | cytosol | 3.6.1.19, 3.6.1.8 | OJU50260.1 | -
2'-Deoxyguanosine 5'-diphosphate:oxidized-thioredoxin 2'-oxidoreductase | GDP + trdrd -> H2O + dGDP + trdox | cytosol | 1.17.4.1 | OJU49850.1 or OJU53328.1 | -
ATP diphosphohydrolase (diphosphate-forming) | H2O + ATP -> PPi + AMP + 2 H+ | cytosol | 3.6.1.8 | OJU50260.1 | -
ATP:dIDP phosphotransferase | dIDP + ATP <-> dITP + ADP | cytosol | 2.7.4.6 | OJU53447.1 | -
2'-Deoxyadenosine 5'-triphosphate:oxydized-thioredoxin 2'-oxidoreductase | ATP + trdrd -> H2O + dATP + trdox | cytosol | 1.17.4.2 | OJU47575.1 | -
rxn04457 | 5-Hydroxy-2-oxo-4-ureido-2,5-dihydro-1H-imidazole-5-carboxylate -> (R)-Allantoin + CO2 | cytosol | - | - | -